Thiamine metabolism in an organism or community that the file does not name
Subsystem of Oleispira_sp_MAG_02_testmultiplegenomes (TheMEMOLab/SalmonMicrobialGenomeAtlas_SMGA), a genome-scale metabolic model of an organism or community that the file does not name. It holds 3 reactions and 3 genes.
The model file names no subsystems; reactions are grouped by the subsystem or pathway that their identifiers have in BiGG, VMH, KEGG or MetaCyc, so a group may be only a fragment of its pathway.

1. ATP thiamine phosphotransferase, EC 2.7.1.89
   ATP + Thiamin -> H+ + ADP + Thiamin monophosphate  (cytosol)
   Genes: unknown gene

2. ATP thiamin phosphate phosphotransferase, EC 2.7.4.16
   ATP + H+ + Thiamin monophosphate -> ADP + Thiamine diphosphate  (cytosol)
   Genes: Oleispira_sp._MAG_02__testmultiplegenomes.RAST.CDS.2097 or Oleispira_sp._MAG_02__testmultiplegenomes.RAST.CDS.162

3. 1 Deoxy D xylulose 5 phosphate pyruvate lyase carboxylating, EC 2.2.1.7
   H+ + Pyruvate + Glyceraldehyde 3-phosphate -> CO2 + 1-deoxy-D-xylulose 5-phosphate  (cytosol)
   Genes: Oleispira_sp._MAG_02__testmultiplegenomes.RAST.CDS.1244